Path2Models BMID000000141126: Aminoacyl-tRNA biosynthesis
Organism: Propionibacterium freudenreichii subsp. shermanii (strain ATCC 9614 / CIP 103027 / CIRM-BIA1)
23 reactions and 26 genes.
The model assigns no subsystems; reactions are grouped by the KEGG pathway of their KEGG reaction, so a group may be only a fragment of its pathway. Arrows are two-way because the pipeline did not curate directions.

- (6S)-5,6,7,8-tetrahydrofolate + N-formylmethionyl-tRNA(fMet) <-> 10-formyltetrahydrofolate(2-) + Met-tRNA(Met) in the intracellular. 10-Formyltetrahydrofolate:L-methionyl-tRNA N-formyltransferase (EC 2.1.2.9), encoded by PFREUD_11390.
- H(+) + diphosphate(3-) + AMP + Met-tRNA(Met) <-> ATP + L-methionine zwitterion + tRNA(Met) in the intracellular. L-Methionine:tRNAMet ligase (AMP-forming) (EC 6.1.1.10), encoded by PFREUD_06960.
- H(+) + ATP + L-cysteine zwitterion + tRNA(Cys) <-> diphosphate(3-) + AMP + L-cysteinyl-tRNA(Cys) in the intracellular. L-Cysteine:tRNA(Cys) ligase (AMP-forming) (EC 6.1.1.16), encoded by PFREUD_18680.
- ATP + L-glutamate + tRNA(Glu) <-> diphosphate(3-) + AMP + L-glutamyl-tRNA(Glu) in the intracellular. L-glutamate:tRNA(Glu) ligase (AMP-forming) (EC 6.1.1.17, 6.1.1.24), encoded by PFREUD_05680 or PFREUD_13550.
- H2O + ATP + L-glutamine zwitterion + L-glutamyl-tRNA(Glu) <-> 2 H(+) + ADP + L-glutamate + Gln-tRNA(Gln) + phosphate in the intracellular. Glu-tRNA(Gln):L-glutamine amido-ligase(ADP-forming) (EC 6.3.5.7), encoded by PFREUD_10750 or PFREUD_10760 or PFREUD_10770.
- H(+) + diphosphate(3-) + AMP + Gln-tRNA(Gln) <-> ATP + L-glutamine zwitterion + tRNA(Gln) in the intracellular. L-Glutamine:tRNA(Gln) ligase (AMP-forming) (EC 6.1.1.18), encoded by PFREUD_11940.
- H2O + ATP + L-glutamine zwitterion + L-aspartyl-tRNA(Asn) <-> 2 H(+) + ADP + L-glutamate + Asn-tRNA(Asn) + phosphate in the intracellular. Asp-tRNA(Asn):L-glutamine amido-ligase (ADP-forming) (EC 6.3.5.6), encoded by PFREUD_10750 or PFREUD_10760 or PFREUD_10770.
- H(+) + diphosphate(3-) + AMP + L-isoleucyl-tRNA(Ile) <-> L-isoleucine zwitterion + ATP + tRNA(Ile) in the intracellular. L-Isoleucine:tRNA(Ile) ligase (AMP-forming) (EC 6.1.1.5), encoded by PFREUD_03860.
- H(+) + diphosphate(3-) + AMP + L-histidyl-tRNA(His) <-> L-histidine zwitterion + ATP + tRNA(His) in the intracellular. L-Histidine:tRNA(His) ligase (AMP-forming) (EC 6.1.1.21), encoded by PFREUD_11620.
- H(+) + diphosphate(3-) + AMP + L-phenylalanyl-tRNA(Phe) <-> ATP + tRNA(Phe) + L-phenylalanine in the intracellular. L-Phenylalanine:tRNA(Ala) ligase (AMP-forming) (EC 6.1.1.20), encoded by PFREUD_14010 or PFREUD_14020.
- 2 H(+) + diphosphate(3-) + AMP + Arg-tRNA(Arg) <-> ATP + L-argininium(1+) + tRNA(Arg) in the intracellular. L-Arginine:tRNA(Arg) ligase (AMP-forming) (EC 6.1.1.19), encoded by PFREUD_02550.
- H(+) + diphosphate(3-) + AMP + glycyl-tRNA(Gly) <-> glycine + ATP + tRNA(Gly) in the intracellular. glycine:tRNA(Gly) ligase (AMP-forming) (EC 6.1.1.14), encoded by PFREUD_09190.
- ATP + L-aspartate(1-) + tRNA(Asp) <-> diphosphate(3-) + AMP + L-aspartyl-tRNA(Asn) in the intracellular. L-Aspartate:tRNA(Asp) ligase (AMP-forming) (EC 6.1.1.12, 6.1.1.23), encoded by PFREUD_11590.
- H(+) + diphosphate(3-) + AMP + L-seryl-tRNA(Ser) <-> ATP + L-serine + tRNA(Ser) in the intracellular. L-Serine:tRNA(Ser) ligase (AMP-forming) (EC 6.1.1.11), encoded by PFREUD_01350.
- H(+) + ATP + L-serine + tRNA(Sec) <-> diphosphate(3-) + AMP + L-seryl-tRNA(Sec) in the intracellular. L-serine:tRNASec ligase (AMP-forming) (EC 6.1.1.11), encoded by PFREUD_01350.
- H(+) + diphosphate(3-) + AMP + L-valyl-tRNA(Val) <-> L-valine zwitterion + ATP + tRNA(Val) in the intracellular. L-Valine:tRNAVal ligase (AMP-forming) (EC 6.1.1.9), encoded by PFREUD_08310.
- H(+) + diphosphate(3-) + AMP + Ala-tRNA(Ala) <-> ATP + L-alanine zwitterion + tRNA(Ala) in the intracellular. L-Alanine:tRNA(Ala) ligase (AMP-forming) (EC 6.1.1.7), encoded by PFREUD_11560.
- H(+) + ATP + L-lysinium(1+) + MNXM95609 <-> diphosphate(3-) + AMP + L-lysyl-tRNA(Lys) in the intracellular. L-Lysine:tRNALys ligase (AMP-forming) (EC 6.1.1.6), encoded by PFREUD_02170 or PFREUD_03900.
- H(+) + diphosphate(3-) + AMP + Leu-tRNA(Leu) <-> L-leucine zwitterion + ATP + tRNA(Leu) in the intracellular. L-Leucine:tRNA(Leu) ligase (AMP-forming) (EC 6.1.1.4), encoded by PFREUD_08610.
- H(+) + diphosphate(3-) + AMP + L-threonyl-tRNA(Thr) <-> L-threonine zwitterion + ATP + tRNA(Thr) in the intracellular. L-Threonine:tRNA(Thr) ligase (AMP-forming) (EC 6.1.1.3), encoded by PFREUD_12440.
- H(+) + diphosphate(3-) + AMP + L-tryptophyl-tRNA(Trp) <-> ATP + tRNA(Trp) + L-tryptophan zwitterion in the intracellular. L-Tryptophan -tRNA(Trp) ligase (AMP-forming) (EC 6.1.1.2), encoded by PFREUD_09750.
- H(+) + diphosphate(3-) + AMP + L-tyrosyl-tRNA(Tyr) <-> ATP + L-tyrosine zwitterion + tRNA(Tyr) in the intracellular. L-Tyrosine:tRNA(Tyr) ligase (AMP-forming) (EC 6.1.1.1), encoded by PFREUD_13930.
- H(+) + diphosphate(3-) + AMP + L-prolyl-tRNA(Pro) <-> L-proline + ATP + tRNA(Pro) in the intracellular. L-proline:tRNA(Pro) ligase (AMP-forming) (EC 6.1.1.15), encoded by PFREUD_14690.